iAalg (maureencarey/paradigm): Alternate Carbon Metabolism
Organism: an organism or community that the file does not name
15 reactions and 8 genes.
The model file names no subsystems; reactions are grouped by the subsystem or pathway that their identifiers have in BiGG, VMH, KEGG or MetaCyc, so a group may be only a fragment of its pathway.

reaction | equation | compartment | EC | gene rule | PMID
L-fucose isomerase | D Arabinose -> D-Ribulose | cytoplasm | 5.3.1.3 | - | -
Phosphofructokinase | ATP + D-Tagatose 6-phosphate -> ADP + H+ + D-Tagatose 1,6-biphosphate | cytoplasm | 2.7.1.144, 2.7.1.11, 2.7.1.56 | - | -
Propionate kinase | ADP + Propanoyl phosphate -> ATP + Propionate (n-C3:0) | cytoplasm | 2.7.2.15 | - | -
Acetate-CoA ligase (ADP-forming) | ATP + Coenzyme A + Propionate (n-C3:0) -> ADP + Phosphate + Propanoyl-CoA | cytoplasm | 6.2.1.13 | - | -
2,5-diketo-D-gluconate reductase | 2,5-diketo-D-gluconate + H+ + Nicotinamide adenine dinucleotide phosphate - reduced -> 2-Dehydro-L-gulonate + Nicotinamide adenine dinucleotide phosphate | cytoplasm | - | - | -
Alcohol dehydrogenase (glycerol) | D-Glyceraldehyde + H+ + Nicotinamide adenine dinucleotide - reduced -> Glycerol + Nicotinamide adenine dinucleotide | cytoplasm | 1.1.1.21, 1.1.1.72 | - | -
Glycerol kinase | ATP + Glycerol -> ADP + Glycerol 3-phosphate + H+ | cytoplasm | 2.7.1.30 | H312_00492 | -
Glycerol-3-phosphate dehydrogenase (NADP) | Glycerol 3-phosphate + Nicotinamide adenine dinucleotide phosphate -> Dihydroxyacetone phosphate + H+ + Nicotinamide adenine dinucleotide phosphate - reduced | cytoplasm | 1.1.1.94 | - | -
Phosphoglucomutase | D-Glucose 1-phosphate -> D-Glucose 6-phosphate | cytoplasm | 5.4.2.5, 5.4.2.8, 5.4.2.2 | - | -
Alpha,alpha-trehalose-phosphate synthase (UDP-forming) | D-Glucose 6-phosphate + UDPglucose -> H+ + Alpha,alpha'-Trehalose 6-phosphate + UDP | cytoplasm | 2.4.1.15 | - | -
Trehalose-phosphatase | H2O + Alpha,alpha'-Trehalose 6-phosphate -> Phosphate + Trehalose | cytoplasm | 3.1.3.12 | - | -
Alpha,alpha-trehalase | H2O + Trehalose -> 2 D-Glucose | cytoplasm | 3.2.1.28 | H312_00758 or H312_00761 or H312_01413 or H312_02854 or H312_03589 or H312_03590 | -
Phosphomannomutase | D-Mannose 1-phosphate -> D-Mannose 6-phosphate | cytoplasm | 5.4.2.8 | - | -
Mannose-6-phosphate isomerase | D-Mannose 6-phosphate -> D-Fructose 6-phosphate | cytoplasm | 5.3.1.8 | - | -
Galactokinase | ATP + D-Galactose -> ADP + Alpha-D-Galactose 1-phosphate + H+ | cytoplasm | 2.7.1.6 | H312_01754 | -

Genes: H312_00492, H312_00758, H312_00761, H312_01413, H312_02854, H312_03589, H312_03590, H312_01754